One subsystem of Model Exported from COBRA Toolbox (hongzhonglu/yeast_GEM_multi_omics_analysis), a genome-scale metabolic model of Saccharomyces cerevisiae S288C: 15 reactions and 17 genes.

1. 1-pyrroline-5-carboxylate dehydrogenase
   1-pyrroline-5-carboxylate + 2 H2O + NAD -> H+ + L-glutamate + NADH  (cytoplasm)
   Genes: PUT2
   Note: rxnDirection curated (PR #227)

2. L-alanine transaminase
   2-oxoglutarate + L-alanine <-> L-glutamate + pyruvate  (cytoplasm)
   Genes: ALT1

3. alanine glyoxylate aminotransferase
   glyoxylate + L-alanine -> L-glycine + pyruvate  (cytoplasm)
   Genes: AGX1

4. aspartate transaminase
   2-oxoglutarate + L-aspartate <-> L-glutamate + oxaloacetate  (cytoplasm)
   Genes: AAT2

5. 4-aminobutyrate transaminase
   2-oxoglutarate + gamma-aminobutyrate -> L-glutamate + succinic semialdehyde  (cytoplasm)
   Genes: UGA1

6. aspartate transaminase
   2-oxoglutarate + L-aspartate <-> L-glutamate + oxaloacetate  (cytoplasm)
   Genes: AAT2

7. glutamate decarboxylase
   H+ + L-glutamate -> CO2 + gamma-aminobutyrate  (cytoplasm)
   Genes: GAD1

8. glutamate dehydrogenase (NAD)
   H2O + L-glutamate + NAD -> 2-oxoglutarate + ammonium + H+ + NADH  (cytoplasm)
   Genes: GDH2

9. glutamate dehydrogenase (NADP)
   2-oxoglutarate + ammonium + H+ + NADPH -> H2O + L-glutamate + NADP(+)  (cytoplasm)
   Genes: GDH3 or GDH1

10. glutamine synthetase
   ammonium + ATP + L-glutamate -> ADP + H+ + L-glutamine + phosphate  (cytoplasm)
   Genes: GLN1

11. asparagine synthase (glutamine-hydrolysing)
   ATP + H2O + L-aspartate + L-glutamine -> AMP + diphosphate + H+ + L-asparagine + L-glutamate  (cytoplasm)
   Genes: ASN2 or ASN1

12. L-asparaginase
   H2O + L-asparagine -> ammonium + L-aspartate  (cytoplasm)
   Genes: ASP1

13. glutamate synthase (NADH2)
   2-oxoglutarate + H+ + L-glutamine + NADH -> 2 L-glutamate + NAD  (cytoplasm)
   Genes: GLT1

14. glutamine-fructose-6-phosphate transaminase
   D-fructose 6-phosphate + L-glutamine -> alpha-D-glucosamine 6-phosphate + L-glutamate  (cytoplasm)
   Genes: YMR084W or GFA1
   Note: alternative MetaNetX ID MNXR124393 (PR #220)

15. succinate-semialdehyde dehydrogenase (NADP)
   H2O + NADP(+) + succinic semialdehyde -> 2 H+ + NADPH + succinate  (cytoplasm)
   Genes: UGA2

Genes: PUT2, UGA1, AGX1, ASN2, ASN1, AAT2, GAD1, GDH2, GDH3, GDH1, GLT1, GLN1, YMR084W, GFA1, ALT1, ASP1, UGA2

Subsystem: Alanine, aspartate and glutamate metabolism